filtered-Reactions.tbl (DriesClose/Validation-PaRMMoSaHN): mycolyl-arabinogalactan-peptidoglycan complex biosynthesis
Organism: an organism or community that the file does not name
4 reactions and 3 genes.

reaction | equation | compartment | EC | gene rule | PMID
rxn00214_c0: UDPglucose 4-epimerase | UDP-glucose ⇌ UDP-galactose | cytosol | 5.1.3.2 | EABAIN_11010 | -
rxn00358_c0: UDP-D-galactopyranose furanomutase | UDP-galactose ⇌ UDP-D-galacto-1,4-furanose | cytosol | 5.4.99.9 | EABAIN_01290 | -
rxn00295_c0: UDP-N-acetyl-D-glucosamine 4-epimerase | UDP-N-acetylglucosamine ⇌ UDP-N-acetyl-D-galactosamine | cytosol | 5.1.3.2 | EABAIN_01245 or EABAIN_11010 | -
rxn02138_c0: dTDPglucose 4-epimerase | dTDPglucose ⇌ dTDP-galactose | cytosol | 5.1.3.2 | EABAIN_11010 | -